Purine catabolism in Lachnoclostridium nov ERR1204033
Subsystem of AGORA2 Lachnoclostridium nov ERR1204033, a genome-scale metabolic model of Lachnoclostridium nov ERR1204033, version 2.01. It holds 14 reactions and 14 genes.
Reactions are grouped by the subsystem they have in other AGORA2 strains.

reaction | equation | compartment | EC | gene rule | PMID
5AIZCDC: 5aizc decarboxylase | 5-amino-1-(5-phospho-D-ribosyl)imidazole-4-carboxylate + H+ => 5-amino-1-(5-phospho-D-ribosyl)imidazole + CO2 | cytoplasm | 4.1.1.21 | (ERR1204033.contigs.RAST.CDS.1064 and unknown gene) or ERR1204033.contigs.RAST.CDS.1064 | -
ADA: Adenosine Deaminase | Adenosine + H2O + H+ => Inosine + Ammonium | cytoplasm | 3.5.4.4 | ERR1204033.contigs.RAST.CDS.2519 | -
PUNP5: Purine-Nucleoside Phosphorylase (Inosine) | Inosine + phosphate <=> Hypoxanthine + alpha-D-Ribose 1-phosphate | cytoplasm | 2.4.2.1, 2.4.2.15 | ERR1204033.contigs.RAST.CDS.2985 | -
PUNP6: Purine-Nucleoside Phosphorylase (Deoxyinosine) | Deoxyinosine + phosphate <=> 2-Deoxy-D-ribose 1-phosphate + Hypoxanthine | cytoplasm | 2.4.2.1, 2.4.2.4 | ERR1204033.contigs.RAST.CDS.2985 | -
PUNP2: Purine-Nucleoside Phosphorylase (Deoxyadenosine) | 2-deoxyadenosine + phosphate <=> 2-Deoxy-D-ribose 1-phosphate + Adenine | cytoplasm | 2.4.2.1 | ERR1204033.contigs.RAST.CDS.2985 | -
PUNP4: Purine-Nucleoside Phosphorylase (Deoxyguanosine) | Deoxyguanosine + phosphate <=> 2-Deoxy-D-ribose 1-phosphate + Guanine | cytoplasm | 2.4.2.1, 2.4.2.4 | ERR1204033.contigs.RAST.CDS.2985 | -
GUAD: Guanine Deaminase | Guanine + H2O + H+ => Ammonium + Xanthine | cytoplasm | 3.5.4.3 | ERR1204033.contigs.RAST.CDS.1517 | -
XPPT: xanthine phosphoribosyltransferase | 5-Phospho-alpha-D-ribose 1-diphosphate + Xanthine => Diphosphate + Xanthosine 5-phosphate | cytoplasm | 2.4.2.22, 2.4.2.8 | ERR1204033.contigs.RAST.CDS.692 or ERR1204033.contigs.RAST.CDS.1463 | -
r0502: Xanthine:NAD+ Oxidoreductase | H2O + NAD+ + Xanthine => H+ + NADH + Urate | cytoplasm | 1.17.1.4 | ERR1204033.contigs.RAST.CDS.1520 and ERR1204033.contigs.RAST.CDS.1519 and (ERR1204033.contigs.RAST.CDS.1537 or ERR1204033.contigs.RAST.CDS.1518) | -
PUNP3: Purine-Nucleoside Phosphorylase (Guanosine) | Guanosine + phosphate <=> Guanine + alpha-D-Ribose 1-phosphate | cytoplasm | 2.4.2.1, 2.4.2.15 | ERR1204033.contigs.RAST.CDS.2985 | -
ADNUC: adenosine hydrolase | Adenosine + H2O => Adenine + D-ribose | cytoplasm | 3.2.2.8 | ERR1204033.contigs.RAST.CDS.2359 | -
ALLTN: allantoinase | Allantoin + H2O => allantoate + H+ | cytoplasm | 3.5.2.5 | ERR1204033.contigs.RAST.CDS.1429 or ERR1204033.contigs.RAST.CDS.1431 | -
URDGLYCD: ureidoglycolate dehydrogenase | NAD+ + (-)-Ureidoglycolate => H+ + NADH + Oxalureate | cytoplasm | 1.1.1.154 | ERR1204033.contigs.RAST.CDS.1436 | -
URDGLYCR: (S)-urdglyc[c]:nad[c]P+ oxidoreductase | NADP+ + (-)-Ureidoglycolate <=> H+ + NADPH + Oxalureate | cytoplasm | 1.1.1.154 | ERR1204033.contigs.RAST.CDS.1436 | -